One subsystem of Psychrobacter_sp_A1_bc48_testmultiplegenomes (TheMEMOLab/SalmonMicrobialGenomeAtlas_SMGA), a genome-scale metabolic model of an organism or community that the file does not name: 117 reactions and 26 genes (part 1 of 2).

reaction | equation | compartment | EC | gene rule | PMID
3-hydroxyacyl-[acyl-carrier-protein] dehydratase (n-C12:1) | (R)-3-hydroxy-cis-dodec-5-enoyl-[acyl-carrier protein] => Water + trans-3-cis-5-dodecenoyl-[acyl-carrier protein] | cytosol | 4.2.1.61 | Psychrobacter_sp._A1_bc48__testmultiplegenomes.RAST.CDS.2455 | -
3-hydroxyacyl-[acyl-carrier-protein] dehydratase (n-C14:1) | (R)-3-hydroxy-cis-myristol-7-eoyl-[acyl-carrier protein] => Water + trans-3-cis-7-myristoleoyl-[acyl-carrier protein] | cytosol | 4.2.1.61 | Psychrobacter_sp._A1_bc48__testmultiplegenomes.RAST.CDS.2455 | -
10-methyl-3-oxo-undecanoyl-ACPNADP+ oxidoreductase | 10-methyl-3-oxo-undecanoyl-ACP + proton + Nicotinamide adenine dinucleotide phosphate - reduced <=> 10-methyl-3-hydroxy-undecanoyl-ACP + Nicotinamide adenine dinucleotide phosphate | cytosol | - | Psychrobacter_sp._A1_bc48__testmultiplegenomes.RAST.CDS.743 | -
10-methyl-3-oxo-dodecanoyl-ACPNADP+ oxidoreductase | 10-methyl-3-oxo-dodecanoyl-ACP + proton + Nicotinamide adenine dinucleotide phosphate - reduced <=> 10-methyl-3-hydroxy-dodecanoyl-ACP + Nicotinamide adenine dinucleotide phosphate | cytosol | - | Psychrobacter_sp._A1_bc48__testmultiplegenomes.RAST.CDS.743 | -
10-methyl-3-hydroxy-dodecanoyl-ACP hydro-lyase | 10-methyl-3-hydroxy-dodecanoyl-ACP => 10-methyl-trans-dodec-2-enoyl-ACP + Water | cytosol | - | Psychrobacter_sp._A1_bc48__testmultiplegenomes.RAST.CDS.2455 | -
10-methyl-trans-dodec-2-enoyl-ACPNAD+ oxidoreductase (A-specific) | 10-methyl-trans-dodec-2-enoyl-ACP + proton + Nicotinamide adenine dinucleotide - reduced => 10-methyl-dodecanoyl-ACP + Nicotinamide adenine dinucleotide | cytosol | - | Psychrobacter_sp._A1_bc48__testmultiplegenomes.RAST.CDS.1668 | -
11-methyl-3-oxo-dodecanoyl-ACPNADP+ oxidoreductase | 11-methyl-3-oxo-dodecanoyl-ACP + proton + Nicotinamide adenine dinucleotide phosphate - reduced <=> 11-methyl-3-hydroxy-dodecanoyl-ACP + Nicotinamide adenine dinucleotide phosphate | cytosol | - | Psychrobacter_sp._A1_bc48__testmultiplegenomes.RAST.CDS.743 | -
11-methyl-3-hydroxy-dodecanoyl-ACP hydro-lyase | 11-methyl-3-hydroxy-dodecanoyl-ACP => 11-methyl-trans-dodec-2-enoyl-ACP + Water | cytosol | - | Psychrobacter_sp._A1_bc48__testmultiplegenomes.RAST.CDS.2455 | -
11-methyl-trans-dodec-2-enoyl-ACPNAD+ oxidoreductase (A-specific) | 11-methyl-trans-dodec-2-enoyl-ACP + proton + Nicotinamide adenine dinucleotide - reduced => 11-methyl-dodecanoyl-ACP + Nicotinamide adenine dinucleotide | cytosol | - | Psychrobacter_sp._A1_bc48__testmultiplegenomes.RAST.CDS.1668 | -
12-methyl-3-oxo-tridecanoyl-ACPNADP+ oxidoreductase | 12-methyl-3-oxo-tridecanoyl-ACP + proton + Nicotinamide adenine dinucleotide phosphate - reduced <=> 12-methyl-3-hydroxy-tridecanoyl-ACP + Nicotinamide adenine dinucleotide phosphate | cytosol | - | Psychrobacter_sp._A1_bc48__testmultiplegenomes.RAST.CDS.743 | -
12-methyl-3-oxo-tetra-decanoyl-ACPNADP+ oxidoreductase | 12-methyl-3-oxo-tetra-decanoyl-ACP + proton + Nicotinamide adenine dinucleotide phosphate - reduced <=> 12-methyl-3-hydroxy-tetra-decanoyl-ACP + Nicotinamide adenine dinucleotide phosphate | cytosol | - | Psychrobacter_sp._A1_bc48__testmultiplegenomes.RAST.CDS.743 | -
13-methyl-3-oxo-tetra-decanoyl-ACPNADP+ oxidoreductase | 13-methyl-3-oxo-tetra-decanoyl-ACP + proton + Nicotinamide adenine dinucleotide phosphate - reduced <=> 13-methyl-3-hydroxy-tetra-decanoyl-ACP + Nicotinamide adenine dinucleotide phosphate | cytosol | - | Psychrobacter_sp._A1_bc48__testmultiplegenomes.RAST.CDS.743 | -
14-methyl-3-oxo-pentadecanoyl-ACPNADP+ oxidoreductase | 14-methyl-3-oxo-pentadecanoyl-ACP + proton + Nicotinamide adenine dinucleotide phosphate - reduced <=> 14-methyl-3-hydroxy-pentadecanoyl-ACP + Nicotinamide adenine dinucleotide phosphate | cytosol | - | Psychrobacter_sp._A1_bc48__testmultiplegenomes.RAST.CDS.743 | -
14-methyl-3-oxo-hexa-decanoyl-ACPNADP+ oxidoreductase | 14-methyl-3-oxo-hexa-decanoyl-ACP + proton + Nicotinamide adenine dinucleotide phosphate - reduced <=> 14-methyl-3-hydroxy-hexa-decanoyl-ACP + Nicotinamide adenine dinucleotide phosphate | cytosol | - | Psychrobacter_sp._A1_bc48__testmultiplegenomes.RAST.CDS.743 | -
14-methyl-3-hydroxy-hexa-decanoyl-ACP hydro-lyase | 14-methyl-3-hydroxy-hexa-decanoyl-ACP => 14-methyl-trans-hexa-dec-2-enoyl-ACP + Water | cytosol | - | Psychrobacter_sp._A1_bc48__testmultiplegenomes.RAST.CDS.2455 | -
14-methyl-trans-hexa-dec-2-enoyl-ACPNAD+ oxidoreductase (A-specific) | 14-methyl-trans-hexa-dec-2-enoyl-ACP + proton + Nicotinamide adenine dinucleotide - reduced => 14-methyl-hexa-decanoyl-ACP + Nicotinamide adenine dinucleotide | cytosol | - | Psychrobacter_sp._A1_bc48__testmultiplegenomes.RAST.CDS.1668 | -
15-methyl-3-oxo-hexa-decanoyl-ACPNADP+ oxidoreductase | 15-methyl-3-oxo-hexa-decanoyl-ACP + proton + Nicotinamide adenine dinucleotide phosphate - reduced <=> 15-methyl-3-hydroxy-hexa-decanoyl-ACP + Nicotinamide adenine dinucleotide phosphate | cytosol | - | Psychrobacter_sp._A1_bc48__testmultiplegenomes.RAST.CDS.743 | -
15-methyl-3-hydroxy-hexa-decanoyl-ACP hydro-lyase | 15-methyl-3-hydroxy-hexa-decanoyl-ACP => 15-methyl-trans-hexa-dec-2-enoyl-ACP + Water | cytosol | - | Psychrobacter_sp._A1_bc48__testmultiplegenomes.RAST.CDS.2455 | -
15-methyl-trans-hexa-dec-2-enoyl-ACPNAD+ oxidoreductase (A-specific) | 15-methyl-trans-hexa-dec-2-enoyl-ACP + proton + Nicotinamide adenine dinucleotide - reduced => 15-methyl-hexa-decanoyl-ACP + Nicotinamide adenine dinucleotide | cytosol | - | Psychrobacter_sp._A1_bc48__testmultiplegenomes.RAST.CDS.1668 | -
4-methyl-3-oxo-pentanoyl-ACPNADP+ oxidoreductase | 4-methyl-3-oxo-pentanoyl-ACP + proton + Nicotinamide adenine dinucleotide phosphate - reduced <=> 4-methyl-3-hydroxy-pentanoyl-ACP + Nicotinamide adenine dinucleotide phosphate | cytosol | - | Psychrobacter_sp._A1_bc48__testmultiplegenomes.RAST.CDS.743 | -
4-methyl-3-oxo-hexanoyl-ACPNADP+ oxidoreductase | 4-methyl-3-oxo-hexanoyl-ACP + proton + Nicotinamide adenine dinucleotide phosphate - reduced <=> 4-methyl-3-hydroxy-hexanoyl-ACP + Nicotinamide adenine dinucleotide phosphate | cytosol | - | Psychrobacter_sp._A1_bc48__testmultiplegenomes.RAST.CDS.743 | -
4-methyl-3-hydroxy-hexanoyl-ACP hydro-lyase | 4-methyl-3-hydroxy-hexanoyl-ACP => 4-methyl-trans-hex-2-enoyl-ACP + Water | cytosol | - | Psychrobacter_sp._A1_bc48__testmultiplegenomes.RAST.CDS.2455 | -
4-methyl-trans-hex-2-enoyl-ACPNAD+ oxidoreductase (A-specific) | 4-methyl-trans-hex-2-enoyl-ACP + proton + Nicotinamide adenine dinucleotide - reduced => 4-methyl-hexanoyl-ACP + Nicotinamide adenine dinucleotide | cytosol | - | Psychrobacter_sp._A1_bc48__testmultiplegenomes.RAST.CDS.1668 | -
5-methyl-3-oxo-hexanoyl-ACPNADP+ oxidoreductase | 5-methyl-3-oxo-hexanoyl-ACP + proton + Nicotinamide adenine dinucleotide phosphate - reduced <=> 5-methyl-3-hydroxy-hexanoyl-ACP + Nicotinamide adenine dinucleotide phosphate | cytosol | - | Psychrobacter_sp._A1_bc48__testmultiplegenomes.RAST.CDS.743 | -
5-methyl-3-hydroxy-hexanoyl-ACP hydro-lyase | 5-methyl-3-hydroxy-hexanoyl-ACP => 5-methyl-trans-hex-2-enoyl-ACP + Water | cytosol | - | Psychrobacter_sp._A1_bc48__testmultiplegenomes.RAST.CDS.2455 | -
5-methyl-trans-hex-2-enoyl-ACPNAD+ oxidoreductase (A-specific) | 5-methyl-trans-hex-2-enoyl-ACP + proton + Nicotinamide adenine dinucleotide - reduced => 5-methyl-hexanoyl-ACP + Nicotinamide adenine dinucleotide | cytosol | - | Psychrobacter_sp._A1_bc48__testmultiplegenomes.RAST.CDS.1668 | -
6-methyl-3-oxo-heptanoyl-ACPNADP+ oxidoreductase | 6-methyl-3-oxo-heptanoyl-ACP + proton + Nicotinamide adenine dinucleotide phosphate - reduced <=> 6-methyl-3-hydroxy-heptanoyl-ACP + Nicotinamide adenine dinucleotide phosphate | cytosol | - | Psychrobacter_sp._A1_bc48__testmultiplegenomes.RAST.CDS.743 | -
6-methyl-3-oxo-octanoyl-ACPNADP+ oxidoreductase | 6-methyl-3-oxo-octanoyl-ACP + proton + Nicotinamide adenine dinucleotide phosphate - reduced <=> 6-methyl-3-hydroxy-octanoyl-ACP + Nicotinamide adenine dinucleotide phosphate | cytosol | - | Psychrobacter_sp._A1_bc48__testmultiplegenomes.RAST.CDS.743 | -
7-methyl-3-oxo-octanoyl-ACPNADP+ oxidoreductase | 7-methyl-3-oxo-octanoyl-ACP + proton + Nicotinamide adenine dinucleotide phosphate - reduced <=> 7-methyl-3-hydroxy-octanoyl-ACP + Nicotinamide adenine dinucleotide phosphate | cytosol | - | Psychrobacter_sp._A1_bc48__testmultiplegenomes.RAST.CDS.743 | -
7-methyl-3-hydroxy-octanoyl-ACP hydro-lyase | 7-methyl-3-hydroxy-octanoyl-ACP => 7-methyl-trans-oct-2-enoyl-ACP + Water | cytosol | - | Psychrobacter_sp._A1_bc48__testmultiplegenomes.RAST.CDS.2455 | -
7-methyl-trans-oct-2-enoyl-ACPNAD+ oxidoreductase (A-specific) | 7-methyl-trans-oct-2-enoyl-ACP + proton + Nicotinamide adenine dinucleotide - reduced => 7-methyl-octanoyl-ACP + Nicotinamide adenine dinucleotide | cytosol | - | Psychrobacter_sp._A1_bc48__testmultiplegenomes.RAST.CDS.1668 | -
8-methyl-3-oxo-decanoyl-ACPNADP+ oxidoreductase | 8-methyl-3-oxo-decanoyl-ACP + proton + Nicotinamide adenine dinucleotide phosphate - reduced <=> 8-methyl-3-hydroxy-decanoyl-ACP + Nicotinamide adenine dinucleotide phosphate | cytosol | - | Psychrobacter_sp._A1_bc48__testmultiplegenomes.RAST.CDS.743 | -
8-methyl-3-oxo-nonanoyl-ACPNADP+ oxidoreductase | 8-methyl-3-oxo-nonanoyl-ACP + proton + Nicotinamide adenine dinucleotide phosphate - reduced <=> 8-methyl-3-hydroxy-nonanoyl-ACP + Nicotinamide adenine dinucleotide phosphate | cytosol | - | Psychrobacter_sp._A1_bc48__testmultiplegenomes.RAST.CDS.743 | -
9-methyl-3-oxo-decanoyl-ACPNADP+ oxidoreductase | 9-methyl-3-oxo-decanoyl-ACP + proton + Nicotinamide adenine dinucleotide phosphate - reduced <=> 9-methyl-3-hydroxy-decanoyl-ACP + Nicotinamide adenine dinucleotide phosphate | cytosol | - | Psychrobacter_sp._A1_bc48__testmultiplegenomes.RAST.CDS.743 | -
acyl-CoA dehydrogenase (hexanoyl-CoA) | Flavin adenine dinucleotide oxidized + Hexanoyl-CoA (n-C6:0CoA) <=> Flavin adenine dinucleotide reduced + trans-Hex-2-enoyl-CoA | cytosol | 1.3.99.3 | (Psychrobacter_sp._A1_bc48__testmultiplegenomes.RAST.CDS.1426 or Psychrobacter_sp._A1_bc48__testmultiplegenomes.RAST.CDS.421 or Psychrobacter_sp._A1_bc48__testmultiplegenomes.RAST.CDS.1052 or Psychrobacter_sp._A1_bc48__testmultiplegenomes.RAST.CDS.1986 or Psychrobacter_sp._A1_bc48__testmultiplegenomes.RAST.CDS.2881) or Psychrobacter_sp._A1_bc48__testmultiplegenomes.RAST.CDS.1612 | -
3-hydroxyacyl-CoA dehydratase (3-hydroxyhexanoyl-CoA) | (S)-3-Hydroxyhexanoyl-CoA <=> Water + trans-Hex-2-enoyl-CoA | cytosol | 4.2.1.17, 4.2.1.74 | Psychrobacter_sp._A1_bc48__testmultiplegenomes.RAST.CDS.1538 or (Psychrobacter_sp._A1_bc48__testmultiplegenomes.RAST.CDS.3011 or Psychrobacter_sp._A1_bc48__testmultiplegenomes.RAST.CDS.213 or Psychrobacter_sp._A1_bc48__testmultiplegenomes.RAST.CDS.1428 or Psychrobacter_sp._A1_bc48__testmultiplegenomes.RAST.CDS.710 or Psychrobacter_sp._A1_bc48__testmultiplegenomes.RAST.CDS.2321) | -
acyl-CoA dehydrogenase (octanoyl-CoA) | Flavin adenine dinucleotide oxidized + Octanoyl-CoA (n-C8:0CoA) <=> Flavin adenine dinucleotide reduced + trans-Oct-2-enoyl-CoA | cytosol | 1.3.3.6, 1.3.8.7, 1.3.8.8 | Psychrobacter_sp._A1_bc48__testmultiplegenomes.RAST.CDS.1426 or Psychrobacter_sp._A1_bc48__testmultiplegenomes.RAST.CDS.421 or Psychrobacter_sp._A1_bc48__testmultiplegenomes.RAST.CDS.1052 or Psychrobacter_sp._A1_bc48__testmultiplegenomes.RAST.CDS.2881 or Psychrobacter_sp._A1_bc48__testmultiplegenomes.RAST.CDS.1986 | -
3-hydroxyacyl-CoA dehydratase (3-hydroxyoctanoyl-CoA) | (S)-3-Hydroxyoctanoyl-CoA <=> Water + trans-Oct-2-enoyl-CoA | cytosol | 4.2.1.17, 4.2.1.74 | (Psychrobacter_sp._A1_bc48__testmultiplegenomes.RAST.CDS.3011 or Psychrobacter_sp._A1_bc48__testmultiplegenomes.RAST.CDS.213 or Psychrobacter_sp._A1_bc48__testmultiplegenomes.RAST.CDS.1428 or Psychrobacter_sp._A1_bc48__testmultiplegenomes.RAST.CDS.710 or Psychrobacter_sp._A1_bc48__testmultiplegenomes.RAST.CDS.2321) or Psychrobacter_sp._A1_bc48__testmultiplegenomes.RAST.CDS.1538 | -
acyl-CoA dehydrogenase (decanoyl-CoA) | Decanoyl-CoA (n-C10:0CoA) + Flavin adenine dinucleotide oxidized <=> trans-Dec-2-enoyl-CoA + Flavin adenine dinucleotide reduced | cytosol | 1.3.99.3 | Psychrobacter_sp._A1_bc48__testmultiplegenomes.RAST.CDS.421 or Psychrobacter_sp._A1_bc48__testmultiplegenomes.RAST.CDS.1426 or Psychrobacter_sp._A1_bc48__testmultiplegenomes.RAST.CDS.2881 or Psychrobacter_sp._A1_bc48__testmultiplegenomes.RAST.CDS.1986 or Psychrobacter_sp._A1_bc48__testmultiplegenomes.RAST.CDS.1052 | -
3-hydroxyacyl-CoA dehydratase (3-hydroxydecanoyl-CoA) | (S)-3-Hydroxydecanoyl-CoA <=> trans-Dec-2-enoyl-CoA + Water | cytosol | 4.2.1.17, 4.2.1.74 | (Psychrobacter_sp._A1_bc48__testmultiplegenomes.RAST.CDS.3011 or Psychrobacter_sp._A1_bc48__testmultiplegenomes.RAST.CDS.1428 or Psychrobacter_sp._A1_bc48__testmultiplegenomes.RAST.CDS.213 or Psychrobacter_sp._A1_bc48__testmultiplegenomes.RAST.CDS.710 or Psychrobacter_sp._A1_bc48__testmultiplegenomes.RAST.CDS.2321) or Psychrobacter_sp._A1_bc48__testmultiplegenomes.RAST.CDS.1538 | -
acyl-CoA dehydrogenase (dodecanoyl-CoA) | Dodecanoyl-CoA (n-C12:0CoA) + Flavin adenine dinucleotide oxidized <=> trans-Dodec-2-enoyl-CoA + Flavin adenine dinucleotide reduced | cytosol | 1.3.3.6, 1.3.8.7, 1.3.8.8 | Psychrobacter_sp._A1_bc48__testmultiplegenomes.RAST.CDS.1052 or Psychrobacter_sp._A1_bc48__testmultiplegenomes.RAST.CDS.1986 or Psychrobacter_sp._A1_bc48__testmultiplegenomes.RAST.CDS.2881 or Psychrobacter_sp._A1_bc48__testmultiplegenomes.RAST.CDS.1426 or Psychrobacter_sp._A1_bc48__testmultiplegenomes.RAST.CDS.421 | -
3-hydroxyacyl-CoA dehydratase (3-hydroxydodecanoyl-CoA) | (S)-3-Hydroxydodecanoyl-CoA <=> trans-Dodec-2-enoyl-CoA + Water | cytosol | 4.2.1.17, 4.2.1.74 | (Psychrobacter_sp._A1_bc48__testmultiplegenomes.RAST.CDS.3011 or Psychrobacter_sp._A1_bc48__testmultiplegenomes.RAST.CDS.213 or Psychrobacter_sp._A1_bc48__testmultiplegenomes.RAST.CDS.1428 or Psychrobacter_sp._A1_bc48__testmultiplegenomes.RAST.CDS.710 or Psychrobacter_sp._A1_bc48__testmultiplegenomes.RAST.CDS.2321) or Psychrobacter_sp._A1_bc48__testmultiplegenomes.RAST.CDS.1538 | -
enoyl-[acyl-carrier-protein] reductase (NADH) (n-C10:0) | proton + Nicotinamide adenine dinucleotide - reduced + trans-Dec-2-enoyl-[acyl-carrier protein] => Decanoyl-ACP (n-C10:0ACP) + Nicotinamide adenine dinucleotide | cytosol | 2.3.1.- | Psychrobacter_sp._A1_bc48__testmultiplegenomes.RAST.CDS.1668 | -
3-oxoacyl-[acyl-carrier-protein] synthase (n-C12:0) | Decanoyl-ACP (n-C10:0ACP) + proton + Malonyl-[acyl-carrier protein] => 3-Oxododecanoyl-[acyl-carrier protein] + acyl carrier protein + Carbon dioxide | cytosol | 2.3.1.86 | Psychrobacter_sp._A1_bc48__testmultiplegenomes.RAST.CDS.1118 or Psychrobacter_sp._A1_bc48__testmultiplegenomes.RAST.CDS.2970 or Psychrobacter_sp._A1_bc48__testmultiplegenomes.RAST.CDS.3065 | -
3-oxoacyl-[acyl-carrier-protein] reductase (n-C12:0) | 3-Oxododecanoyl-[acyl-carrier protein] + proton + Nicotinamide adenine dinucleotide phosphate - reduced <=> (R)-3-Hydroxydodecanoyl-[acyl-carrier protein] + Nicotinamide adenine dinucleotide phosphate | cytosol | 1.1.1.100, 2.3.1.-, 2.3.1.85 | Psychrobacter_sp._A1_bc48__testmultiplegenomes.RAST.CDS.876 or Psychrobacter_sp._A1_bc48__testmultiplegenomes.RAST.CDS.1118 or Psychrobacter_sp._A1_bc48__testmultiplegenomes.RAST.CDS.743 | -
3-hydroxyacyl-[acyl-carrier-protein] dehydratase (n-C12:0) | (R)-3-Hydroxydodecanoyl-[acyl-carrier protein] => Water + trans-Dodec-2-enoyl-[acyl-carrier protein] | cytosol | 2.3.1.-, 2.3.1.85, 2.3.1.86 | Psychrobacter_sp._A1_bc48__testmultiplegenomes.RAST.CDS.2455 | -
enoyl-[acyl-carrier-protein] reductase (NADH) (n-C12:0) | proton + Nicotinamide adenine dinucleotide - reduced + trans-Dodec-2-enoyl-[acyl-carrier protein] => Dodecanoyl-ACP (n-C12:0ACP) + Nicotinamide adenine dinucleotide | cytosol | 2.3.1.- | Psychrobacter_sp._A1_bc48__testmultiplegenomes.RAST.CDS.1668 | -
3-oxoacyl-[acyl-carrier-protein] synthase (n-C14:0) | Dodecanoyl-ACP (n-C12:0ACP) + proton + Malonyl-[acyl-carrier protein] => 3-Oxotetradecanoyl-[acyl-carrier protein] + acyl carrier protein + Carbon dioxide | cytosol | 2.3.1.86 | Psychrobacter_sp._A1_bc48__testmultiplegenomes.RAST.CDS.1118 or Psychrobacter_sp._A1_bc48__testmultiplegenomes.RAST.CDS.2970 or Psychrobacter_sp._A1_bc48__testmultiplegenomes.RAST.CDS.3065 | -
3-oxoacyl-[acyl-carrier-protein] reductase (n-C14:0) | 3-Oxotetradecanoyl-[acyl-carrier protein] + proton + Nicotinamide adenine dinucleotide phosphate - reduced <=> (R)-3-Hydroxytetradecanoyl-[acyl-carrier protein] + Nicotinamide adenine dinucleotide phosphate | cytosol | 1.1.1.100, 2.3.1.-, 2.3.1.85 | Psychrobacter_sp._A1_bc48__testmultiplegenomes.RAST.CDS.876 or Psychrobacter_sp._A1_bc48__testmultiplegenomes.RAST.CDS.1118 or Psychrobacter_sp._A1_bc48__testmultiplegenomes.RAST.CDS.743 | -
acyl-[acyl-carrier-protein] synthetase  (n-C14:1) | acyl carrier protein + ATP + tetradecenoate (n-C14:1) => AMP + Diphosphate + cis-tetradec-7-enoyl-[acyl-carrier protein] (n-C14:1) | cytosol | 6.2.1.20 | Psychrobacter_sp._A1_bc48__testmultiplegenomes.RAST.CDS.877 | -
acyl-[acyl-carrier-protein] synthetase  (n-C16:1) | acyl carrier protein + ATP + Hexadecenoate (n-C16:1) => AMP + cis-hexadec-9-enoyl-[acyl-carrier protein] (n-C16:1) + Diphosphate | cytosol | - | Psychrobacter_sp._A1_bc48__testmultiplegenomes.RAST.CDS.877 | -
acyl-[acyl-carrier-protein] synthetase  (n-C12:0) | acyl carrier protein + ATP + laurate => AMP + Dodecanoyl-ACP (n-C12:0ACP) + Diphosphate | cytosol | 6.2.1. | Psychrobacter_sp._A1_bc48__testmultiplegenomes.RAST.CDS.877 | -
acyl-[acyl-carrier-protein] synthetase  (n-C10:0) | acyl carrier protein + ATP + Decanoate (n-C10:0) => AMP + Decanoyl-ACP (n-C10:0ACP) + Diphosphate | cytosol | 6.2.1.20 | Psychrobacter_sp._A1_bc48__testmultiplegenomes.RAST.CDS.877 | -
enoyl-[acyl-carrier-protein] reductase (NADPH) (n-C12:0) | proton + Nicotinamide adenine dinucleotide phosphate - reduced + trans-Dodec-2-enoyl-[acyl-carrier protein] => Dodecanoyl-ACP (n-C12:0ACP) + Nicotinamide adenine dinucleotide phosphate | cytosol | 2.3.1.86 | Psychrobacter_sp._A1_bc48__testmultiplegenomes.RAST.CDS.1118 | -
enoyl-[acyl-carrier-protein] reductase (NADPH) (n-C10:0) | proton + Nicotinamide adenine dinucleotide phosphate - reduced + trans-Dec-2-enoyl-[acyl-carrier protein] => Decanoyl-ACP (n-C10:0ACP) + Nicotinamide adenine dinucleotide phosphate | cytosol | 2.3.1.86 | Psychrobacter_sp._A1_bc48__testmultiplegenomes.RAST.CDS.1118 | -
10-methyl-trans-undec-2-enoyl-ACPNAD+ oxidoreductase (A-specific) | 10-methyl-trans-undec-2-enoyl-ACP + proton + Nicotinamide adenine dinucleotide - reduced => 10-methyl-undecanoyl-ACP + Nicotinamide adenine dinucleotide | cytosol | - | Psychrobacter_sp._A1_bc48__testmultiplegenomes.RAST.CDS.1668 | -
12-methyl-trans-tridec-2-enoyl-ACPNAD+ oxidoreductase (A-specific) | 12-methyl-trans-tridec-2-enoyl-ACP + proton + Nicotinamide adenine dinucleotide - reduced => 12-methyl-tridecanoyl-ACP + Nicotinamide adenine dinucleotide | cytosol | - | Psychrobacter_sp._A1_bc48__testmultiplegenomes.RAST.CDS.1668 | -
12-methyl-trans-tetra-dec-2-enoyl-ACPNAD+ oxidoreductase (A-specific) | 12-methyl-trans-tetra-dec-2-enoyl-ACP + proton + Nicotinamide adenine dinucleotide - reduced => 12-methyl-tetra-decanoyl-ACP + Nicotinamide adenine dinucleotide | cytosol | - | Psychrobacter_sp._A1_bc48__testmultiplegenomes.RAST.CDS.1668 | -
13-methyl-trans-tetra-dec-2-enoyl-ACPNAD+ oxidoreductase (A-specific) | 13-methyl-trans-tetra-dec-2-enoyl-ACP + proton + Nicotinamide adenine dinucleotide - reduced => 13-methyl-tetra-decanoyl-ACP + Nicotinamide adenine dinucleotide | cytosol | - | Psychrobacter_sp._A1_bc48__testmultiplegenomes.RAST.CDS.1668 | -
enoyl-[acyl-carrier-protein] reductase (NADH) (n-C14:0) | proton + Nicotinamide adenine dinucleotide - reduced + trans-Tetradec-2-enoyl-[acyl-carrier protein] => Myristoyl-ACP (n-C14:0ACP) + Nicotinamide adenine dinucleotide | cytosol | 2.3.1.- | Psychrobacter_sp._A1_bc48__testmultiplegenomes.RAST.CDS.1668 | -
3-oxoacyl-[acyl-carrier-protein] synthase (n-C16:0) | proton + Malonyl-[acyl-carrier protein] + Myristoyl-ACP (n-C14:0ACP) => 3-Oxohexadecanoyl-[acyl-carrier protein] + acyl carrier protein + Carbon dioxide | cytosol | 2.3.1.86 | Psychrobacter_sp._A1_bc48__testmultiplegenomes.RAST.CDS.1118 or Psychrobacter_sp._A1_bc48__testmultiplegenomes.RAST.CDS.2970 or Psychrobacter_sp._A1_bc48__testmultiplegenomes.RAST.CDS.3065 | -
3-oxoacyl-[acyl-carrier-protein] reductase (n-C16:0) | 3-Oxohexadecanoyl-[acyl-carrier protein] + proton + Nicotinamide adenine dinucleotide phosphate - reduced <=> R-3-hydroxypalmitoyl-[acyl-carrier protein] + Nicotinamide adenine dinucleotide phosphate | cytosol | 1.1.1.100, 2.3.1.-, 2.3.1.85 | Psychrobacter_sp._A1_bc48__testmultiplegenomes.RAST.CDS.876 or Psychrobacter_sp._A1_bc48__testmultiplegenomes.RAST.CDS.1118 or Psychrobacter_sp._A1_bc48__testmultiplegenomes.RAST.CDS.743 | -
3-hydroxyacyl-[acyl-carrier-protein] dehydratase (n-C16:0) | R-3-hydroxypalmitoyl-[acyl-carrier protein] => Water + trans-Hexadec-2-enoyl-[acyl-carrier protein] | cytosol | 2.3.1.-, 2.3.1.85, 2.3.1.86 | Psychrobacter_sp._A1_bc48__testmultiplegenomes.RAST.CDS.2455 | -
enoyl-[acyl-carrier-protein] reductase (NADH) (n-C16:0) | proton + Nicotinamide adenine dinucleotide - reduced + trans-Hexadec-2-enoyl-[acyl-carrier protein] => Nicotinamide adenine dinucleotide + Palmitoyl-ACP (n-C16:0ACP) | cytosol | 1.3.1.9 | Psychrobacter_sp._A1_bc48__testmultiplegenomes.RAST.CDS.1668 | -
3-oxoacyl-[acyl-carrier-protein] synthase (n-C18:0) | proton + Malonyl-[acyl-carrier protein] + Palmitoyl-ACP (n-C16:0ACP) => 3-Oxooctadecanoyl-[acyl-carrier protein] + acyl carrier protein + Carbon dioxide | cytosol | 2.3.1.41 | Psychrobacter_sp._A1_bc48__testmultiplegenomes.RAST.CDS.1118 or Psychrobacter_sp._A1_bc48__testmultiplegenomes.RAST.CDS.2970 or Psychrobacter_sp._A1_bc48__testmultiplegenomes.RAST.CDS.3065 | -

Subsystem: Fatty acid synthesis